One subsystem of AGORA2 Bacillus thuringiensis IBL 200, a genome-scale metabolic model of Bacillus thuringiensis IBL 200, version 2.01: 13 reactions and 20 genes.

1. Acetyl Coenzyme A C-Acetyltransferase, EC 2.3.1.9
   2 Acetyl-CoA <-> Acetoacetyl-CoA + CoA  (cytosol)
   Genes: BTHUR0013_RS26550 or (BTHUR0013_RS24395 or BTHUR0013_RS19985 or BTHUR0013_RS17410) or (BTHUR0013_RS17410 or BTHUR0013_RS19985 or BTHUR0013_RS24395)

2. anthranilate synthase, EC 4.1.3.27
   chorismate + L-glutamine -> anthranilate + L-glutamate + H+ + Pyruvate  (cytosol)
   Genes: 527019.3.2240_2.peg or 527019.3.2241_1.peg

3. anthranilate phosphoribosyltransferase, EC 2.4.2.18
   anthranilate + 5-Phospho-alpha-D-ribose 1-diphosphate -> Diphosphate + N-(5-Phospho-D-ribosyl)anthranilate  (cytosol)
   Genes: 527019.3.2239_5.peg

4. phosphoribosylanthranilate isomerase, EC 5.3.1.24
   N-(5-Phospho-D-ribosyl)anthranilate <-> 1-(2-Carboxyphenylamino)-1-deoxy-D-ribulose 5-phosphate  (cytosol)
   Genes: 527019.3.2237_6.peg

5. indole-3-glycerol-phosphate synthase, EC 4.1.1.48
   1-(2-Carboxyphenylamino)-1-deoxy-D-ribulose 5-phosphate + H+ -> C-(3-Indolyl)-glycerol 3-phosphate + CO2 + H2O  (cytosol)
   Genes: 527019.3.2238_9.peg

6. tryptophan synthase (indoleglycerol phosphate), EC 4.2.1.20
   C-(3-Indolyl)-glycerol 3-phosphate + L-serine -> Glyceraldehyde 3-phosphate + H2O + L-tryptophan  (cytosol)
   Genes: 527019.3.2235_10.peg or 527019.3.2236_11.peg

7. (1S,2R)-1-C-(indol-3-yl)glycerol 3-phosphate, EC 4.2.1.20
   C-(3-Indolyl)-glycerol 3-phosphate <-> Glyceraldehyde 3-phosphate + Indole  (cytosol)
   Genes: BTHUR0013_RS05540 and BTHUR0013_RS05535

8. tryptophan synthase (indole), EC 4.2.1.122, 4.2.1.20
   Indole + L-serine -> H2O + L-tryptophan  (cytosol)
   Genes: BTHUR0013_RS05535 and BTHUR0013_RS05540

9. Tryptophan 2-monooxygenase, EC 1.13.12.3
   O2 + L-tryptophan -> CO2 + H2O + Indole-3-acetamide  (cytosol)
   Genes: BTHUR0013_RS09160 or BTHUR0013_RS09615

10. L-Tryptophan:Oxygen 2, 3-Oxidoreductase (Decyclizing), EC 1.13.11.11, 1.13.11.52
   O2 + L-tryptophan -> N-formyl-L-kynurenine  (cytosol)
   Genes: BTHUR0013_RS13090

11. N-Formyl-L-Kynurenine Amidohydrolase, EC 3.5.1.9
   N-formyl-L-kynurenine + H2O -> L-kynurenine + Formate + H+  (cytosol)
   Genes: BTHUR0013_RS13085

12. anthranilate synthase 2, EC 4.1.3.27
   chorismate + Ammonium -> anthranilate + H2O + H+ + Pyruvate  (cytosol)
   Genes: BTHUR0013_RS05560 and BTHUR0013_RS05565

13. 3-Hydroxy-L-Kynurenine Hydrolase, EC 3.7.1.3
   H2O + 3-hydroxy-L-kynurenine -> 3-hydroxyanthranilate + L-alanine  (cytosol)
   Genes: BTHUR0013_RS13080

Genes: BTHUR0013_RS26550, BTHUR0013_RS24395, BTHUR0013_RS19985, BTHUR0013_RS17410, 527019.3.2239_5.peg, 527019.3.2240_2.peg, 527019.3.2241_1.peg, BTHUR0013_RS05560, BTHUR0013_RS05565, BTHUR0013_RS13085, BTHUR0013_RS13080, 527019.3.2238_9.peg, BTHUR0013_RS09160, BTHUR0013_RS09615, 527019.3.2237_6.peg, BTHUR0013_RS13090, 527019.3.2235_10.peg, 527019.3.2236_11.peg, BTHUR0013_RS05535, BTHUR0013_RS05540

Subsystem: Tryptophan metabolism